A KEGG organism pathway
Organism: Sphingobacterium sp. B29 (Prokaryotes > Bacteria > Bacteroidota > Sphingobacterium)
Genes are placed on KEGG's reference pathway by orthology. The organism may not use every step.

Reaction sequence 1
(1) D-Glyceraldehyde 3-phosphate + Pyruvate <=> 1-Deoxy-D-xylulose 5-phosphate. Pyruvate + D-Glyceraldehyde 3-phosphate <=> 1-Deoxy-D-xylulose 5-phosphate + CO2 (R05636, EC 2.2.1.7). Catalysed by 1-deoxy-D-xylulose-5-phosphate synthase: BV902_01270, BV902_16085.
(2) 1-Deoxy-D-xylulose 5-phosphate => 2-C-Methyl-D-erythritol 4-phosphate. 2-C-Methyl-D-erythritol 4-phosphate + NADP+ <=> 1-Deoxy-D-xylulose 5-phosphate + NADPH + H+ (R05688, EC 1.1.1.267). Catalysed by 1-deoxy-D-xylulose-5-phosphate reductoisomerase: BV902_18920.
(3) 2-C-Methyl-D-erythritol 4-phosphate => 4-(Cytidine 5'-diphospho)-2-C-methyl-D-erythritol. 2-C-Methyl-D-erythritol 4-phosphate + CTP <=> 4-(Cytidine 5'-diphospho)-2-C-methyl-D-erythritol + Diphosphate (R05633, EC 2.7.7.60). Catalysed by 2-C-methyl-D-erythritol 4-phosphate cytidylyltransferase: BV902_17630, BV902_19355.
(4) 4-(Cytidine 5'-diphospho)-2-C-methyl-D-erythritol => 2-Phospho-4-(cytidine 5'-diphospho)-2-C-methyl-D-erythritol. 4-(Cytidine 5'-diphospho)-2-C-methyl-D-erythritol + ATP <=> 2-Phospho-4-(cytidine 5'-diphospho)-2-C-methyl-D-erythritol + ADP (R05634, EC 2.7.1.148). Catalysed by 4-diphosphocytidyl-2-C-methyl-D-erythritol kinase: BV902_14025.
(5) 2-Phospho-4-(cytidine 5'-diphospho)-2-C-methyl-D-erythritol => 2-C-Methyl-D-erythritol 2,4-cyclodiphosphate. 2-Phospho-4-(cytidine 5'-diphospho)-2-C-methyl-D-erythritol <=> 2-C-Methyl-D-erythritol 2,4-cyclodiphosphate + CMP (R05637, EC 4.6.1.12). Catalysed by 2-C-methyl-D-erythritol 2,4-cyclodiphosphate synthase: BV902_25530.
(6) 2-C-Methyl-D-erythritol 2,4-cyclodiphosphate => 1-Hydroxy-2-methyl-2-butenyl 4-diphosphate. 2-C-Methyl-D-erythritol 2,4-cyclodiphosphate + 2 Reduced ferredoxin <=> 1-Hydroxy-2-methyl-2-butenyl 4-diphosphate + H2O + 2 Oxidized ferredoxin (R08689, EC 1.17.7.1). Catalysed by (E)-4-hydroxy-3-methylbut-2-enyl-diphosphate synthase: BV902_24700. Alternatively: 1-Hydroxy-2-methyl-2-butenyl 4-diphosphate + H2O + Oxidized flavodoxin <=> 2-C-Methyl-D-erythritol 2,4-cyclodiphosphate + Reduced flavodoxin (R10859, EC 1.17.7.3). Catalysed by (E)-4-hydroxy-3-methylbut-2-enyl-diphosphate synthase: BV902_24700.
(7) 1-Hydroxy-2-methyl-2-butenyl 4-diphosphate => Isopentenyl diphosphate. 1-Hydroxy-2-methyl-2-butenyl 4-diphosphate + 2 Reduced ferredoxin + 2 H+ <=> Isopentenyl diphosphate + 2 Oxidized ferredoxin + H2O (R05884, EC 1.17.7.4). Catalysed by 4-hydroxy-3-methylbut-2-en-1-yl diphosphate reductase: BV902_27010.
(8) Isopentenyl diphosphate <=> Dimethylallyl diphosphate (R01123, EC 5.3.3.2). Catalysed by isopentenyl-diphosphate Delta-isomerase: BV902_01550.

Reaction sequence 2
(1) Dimethylallyl diphosphate + Isopentenyl diphosphate => Geranyl diphosphate. Dimethylallyl diphosphate + Isopentenyl diphosphate <=> Diphosphate + Geranyl diphosphate (R01658, EC 2.5.1.1). Catalysed by geranylgeranyl diphosphate synthase, type II: BV902_25245.
(2) Geranyl diphosphate + Isopentenyl diphosphate => trans,trans-Farnesyl diphosphate. Geranyl diphosphate + Isopentenyl diphosphate <=> Diphosphate + trans,trans-Farnesyl diphosphate (R02003, EC 2.5.1.10). Catalysed by geranylgeranyl diphosphate synthase, type II: BV902_25245.
(3) trans,trans-Farnesyl diphosphate + Isopentenyl diphosphate => Geranylgeranyl diphosphate. trans,trans-Farnesyl diphosphate + Isopentenyl diphosphate <=> Diphosphate + Geranylgeranyl diphosphate (R02061, EC 2.5.1.29). Catalysed by geranylgeranyl diphosphate synthase, type II: BV902_25245.

Further reactions
* (S)-3-Hydroxy-3-methylglutaryl-CoA => (R)-Mevalonate. (R)-Mevalonate + CoA + 2 NADP+ <=> (S)-3-Hydroxy-3-methylglutaryl-CoA + 2 NADPH + 2 H+ (R02082, EC 1.1.1.34). Catalysed by hydroxymethylglutaryl-CoA reductase (NADPH): BV902_16795.
* trans-Anhydromevalonate 5-phosphate => Isopentenyl phosphate. trans-Anhydromevalonate 5-phosphate <=> Isopentenyl phosphate + CO2 (R12895, EC 4.1.1.126). Catalysed by flavin prenyltransferase: BV902_19395.
* 1-Hydroxy-2-methyl-2-butenyl 4-diphosphate => Dimethylallyl diphosphate. Dimethylallyl diphosphate + 2 Oxidized ferredoxin + H2O <=> 1-Hydroxy-2-methyl-2-butenyl 4-diphosphate + 2 Reduced ferredoxin + 2 H+ (R08210, EC 1.17.7.4). Catalysed by 4-hydroxy-3-methylbut-2-en-1-yl diphosphate reductase: BV902_27010.
* trans,trans-Farnesyl diphosphate => di-trans,poly-cis-Undecaprenyl diphosphate. trans,trans-Farnesyl diphosphate + 8 Isopentenyl diphosphate <=> di-trans,poly-cis-Undecaprenyl diphosphate + 8 Diphosphate (R06447, EC 2.5.1.31). Catalysed by undecaprenyl diphosphate synthase: BV902_09785.
* trans,trans-Farnesyl diphosphate => all-trans-Octaprenyl diphosphate. trans,trans-Farnesyl diphosphate + 5 Isopentenyl diphosphate <=> all-trans-Octaprenyl diphosphate + 5 Diphosphate (R09248, EC 2.5.1.90). Catalysed by octaprenyl-diphosphate synthase: BV902_04710.

This pathway is Terpenoid backbone biosynthesis - Sphingobacterium sp. B29.
KEGG pathway sphn00900
Class: Metabolism > Metabolism of terpenoids and polyketides

Modules complete in this genome
* C10-C20 isoprenoid biosynthesis, bacteria (M00364)
* C5 isoprenoid biosynthesis, non-mevalonate pathway (M00096)
